Purine metabolism - Legionella pneumophila subsp. pneumophila ATCC 43290 (serogroup 12)
KEGG pathway lpe00230
Organism: Legionella pneumophila subsp. pneumophila ATCC 43290 (serogroup 12) (Prokaryotes > Bacteria > other Gammaproteobacteria > Legionella)
Genes are placed on KEGG's reference pathway by orthology. The organism may not use every step.
Class: Metabolism > Nucleotide metabolism

## Guanine ribonucleotide biosynthesis, IMP => GDP,GTP (module M00050, complete in this genome)
1. IMP => Xanthosine 5'-phosphate. IMP + NAD+ + H2O <=> Xanthosine 5'-phosphate + NADH + H+ (R01130, EC 1.1.1.205). Catalysed by IMP dehydrogenase: lp12_2833, lp12_1661.
2. Xanthosine 5'-phosphate => GMP. ATP + Xanthosine 5'-phosphate + Ammonia <=> AMP + Diphosphate + GMP (R01230, EC 6.3.5.2). Catalysed by GMP synthase (glutamine-hydrolysing): lp12_1660. Alternatively: ATP + Xanthosine 5'-phosphate + L-Glutamine + H2O <=> AMP + Diphosphate + GMP + L-Glutamate (R01231, EC 6.3.5.2). Catalysed by GMP synthase (glutamine-hydrolysing): lp12_1660.
3. GMP <=> GDP. ATP + GMP <=> ADP + GDP (R00332, EC 2.7.4.8). Catalysed by guanylate kinase: lp12_1951.
4. GDP <=> GTP. ATP + GDP <=> ADP + GTP (R00330, EC 2.7.4.6). Catalysed by nucleoside-diphosphate kinase: lp12_1486.

## Adenine ribonucleotide biosynthesis, IMP => ADP,ATP (module M00049, complete in this genome)
1. IMP => N6-(1,2-Dicarboxyethyl)-AMP. GTP + IMP + L-Aspartate <=> GDP + Orthophosphate + N6-(1,2-Dicarboxyethyl)-AMP (R01135, EC 6.3.4.4). Catalysed by adenylosuccinate synthase: lp12_0489.
2. N6-(1,2-Dicarboxyethyl)-AMP => AMP. N6-(1,2-Dicarboxyethyl)-AMP <=> Fumarate + AMP (R01083, EC 4.3.2.2). Catalysed by adenylosuccinate lyase: lp12_0818.
3. AMP <=> ADP. ATP + AMP <=> 2 ADP (R00127, EC 2.7.4.3). Catalysed by adenylate kinase: lp12_1349.
4. ADP <=> ATP. ATP + NDP <=> ADP + Nucleoside triphosphate (R00331, EC 2.7.4.6). Catalysed by nucleoside-diphosphate kinase: lp12_1486.

## Deoxyribonucleotide biosynthesis, ADP/GDP/CDP/UDP => dATP/dGTP/dCTP/dUTP (module M00053, complete in this genome)
1. ADP => dADP. dADP + Thioredoxin disulfide + H2O <=> Thioredoxin + ADP (R02017, EC 1.17.4.1). Catalysed by ribonucleoside-diphosphate reductase alpha chain: lp12_1712; ribonucleoside-diphosphate reductase beta chain: lp12_1713.
2. dADP <=> dATP. ATP + dADP <=> ADP + dATP (R01137, EC 2.7.4.6). Catalysed by nucleoside-diphosphate kinase: lp12_1486.
3. New starting compound: GDP => dGDP. dGDP + Thioredoxin disulfide + H2O <=> GDP + Thioredoxin (R02019, EC 1.17.4.1). Catalysed by ribonucleoside-diphosphate reductase alpha chain: lp12_1712; ribonucleoside-diphosphate reductase beta chain: lp12_1713.
4. dGDP <=> dGTP. ATP + dGDP <=> ADP + dGTP (R01857, EC 2.7.4.6). Catalysed by nucleoside-diphosphate kinase: lp12_1486.
5. New starting compound: CDP => dCDP. dCDP + Thioredoxin disulfide + H2O <=> Thioredoxin + CDP (R02024, EC 1.17.4.1). Catalysed by ribonucleoside-diphosphate reductase alpha chain: lp12_1712; ribonucleoside-diphosphate reductase beta chain: lp12_1713.
6. dCDP => dCTP. ATP + dCDP <=> ADP + dCTP (R02326, EC 2.7.4.6). Catalysed by nucleoside-diphosphate kinase: lp12_1486.
7. New starting compound: UDP => dUDP. dUDP + Thioredoxin disulfide + H2O <=> Thioredoxin + UDP (R02018, EC 1.17.4.1). Catalysed by ribonucleoside-diphosphate reductase alpha chain: lp12_1712; ribonucleoside-diphosphate reductase beta chain: lp12_1713.
8. dUDP => dUTP. ATP + dUDP <=> ADP + dUTP (R02331, EC 2.7.4.6). Catalysed by nucleoside-diphosphate kinase: lp12_1486.

## De novo purine biosynthesis, PRPP + glutamine => IMP (module M00048, partly present)
1. 5-Phospho-alpha-D-ribose 1-diphosphate + L-Glutamine => 5-Phosphoribosylamine. 5-Phosphoribosylamine + Diphosphate + L-Glutamate <=> L-Glutamine + 5-Phospho-alpha-D-ribose 1-diphosphate + H2O (R01072, EC 2.4.2.14). Catalysed by amidophosphoribosyltransferase: lp12_1612.
2. 5-Phosphoribosylamine => 5'-Phosphoribosylglycinamide. ATP + 5-Phosphoribosylamine + Glycine <=> ADP + Orthophosphate + 5'-Phosphoribosylglycinamide (R04144, EC 6.3.4.13). Catalysed by phosphoribosylamine---glycine ligase: lp12_1611.
3. 5'-Phosphoribosylglycinamide => 5'-Phosphoribosyl-N-formylglycinamide. 10-Formyltetrahydrofolate + 5'-Phosphoribosylglycinamide <=> Tetrahydrofolate + 5'-Phosphoribosyl-N-formylglycinamide (R04325, EC 2.1.2.2). Catalysed by phosphoribosylglycinamide formyltransferase 1: lp12_1610.
4. 5'-Phosphoribosyl-N-formylglycinamide => 2-(Formamido)-N1-(5'-phosphoribosyl)acetamidine. ATP + 5'-Phosphoribosyl-N-formylglycinamide + L-Glutamine + H2O <=> ADP + Orthophosphate + 2-(Formamido)-N1-(5'-phosphoribosyl)acetamidine + L-Glutamate (R04463, EC 6.3.5.3). Catalysed by phosphoribosylformylglycinamidine synthase subunit PurQ / glutaminase: lp12_1614; phosphoribosylformylglycinamidine synthase subunit PurL: lp12_1616.
5. 2-(Formamido)-N1-(5'-phosphoribosyl)acetamidine => Aminoimidazole ribotide. ATP + 2-(Formamido)-N1-(5'-phosphoribosyl)acetamidine <=> ADP + Orthophosphate + Aminoimidazole ribotide (R04208, EC 6.3.3.1). Catalysed by phosphoribosylformylglycinamidine cyclo-ligase: lp12_1615.
6. Aminoimidazole ribotide => 5-Carboxyamino-1-(5-phospho-D-ribosyl)imidazole. ATP + Aminoimidazole ribotide + HCO3- <=> ADP + Orthophosphate + 5-Carboxyamino-1-(5-phospho-D-ribosyl)imidazole (R07404, EC 6.3.4.18). Catalysed by 5-(carboxyamino)imidazole ribonucleotide synthase: lp12_0221.
7. 5-Carboxyamino-1-(5-phospho-D-ribosyl)imidazole <=> 1-(5-Phospho-D-ribosyl)-5-amino-4-imidazolecarboxylate (R07405, EC 5.4.99.18). Catalysed by 5-(carboxyamino)imidazole ribonucleotide mutase: lp12_0222.
8. 1-(5-Phospho-D-ribosyl)-5-amino-4-imidazolecarboxylate <=> 1-(5'-Phosphoribosyl)-5-amino-4-(N-succinocarboxamide)-imidazole. ATP + 1-(5-Phospho-D-ribosyl)-5-amino-4-imidazolecarboxylate + L-Aspartate <=> ADP + Orthophosphate + 1-(5'-Phosphoribosyl)-5-amino-4-(N-succinocarboxamide)-imidazole (R04591, EC 6.3.2.6). Catalysed by phosphoribosylaminoimidazole-succinocarboxamide synthase: lp12_1613.
9. 1-(5'-Phosphoribosyl)-5-amino-4-(N-succinocarboxamide)-imidazole <=> 1-(5'-Phosphoribosyl)-5-amino-4-imidazolecarboxamide. 1-(5'-Phosphoribosyl)-5-amino-4-(N-succinocarboxamide)-imidazole <=> Fumarate + 1-(5'-Phosphoribosyl)-5-amino-4-imidazolecarboxamide (R04559, EC 4.3.2.2). Catalysed by adenylosuccinate lyase: lp12_0818.
10. 1-(5'-Phosphoribosyl)-5-amino-4-imidazolecarboxamide => 1-(5'-Phosphoribosyl)-5-formamido-4-imidazolecarboxamide. 10-Formyltetrahydrofolate + 1-(5'-Phosphoribosyl)-5-amino-4-imidazolecarboxamide <=> Tetrahydrofolate + 1-(5'-Phosphoribosyl)-5-formamido-4-imidazolecarboxamide (R04560, EC 2.1.2.3). Catalysed by phosphoribosylaminoimidazolecarboxamide formyltransferase / IMP cyclohydrolase: lp12_0463.
11. 1-(5'-Phosphoribosyl)-5-formamido-4-imidazolecarboxamide <=> IMP. IMP + H2O <=> 1-(5'-Phosphoribosyl)-5-formamido-4-imidazolecarboxamide (R01127, EC 3.5.4.10). Catalysed by phosphoribosylaminoimidazolecarboxamide formyltransferase / IMP cyclohydrolase: lp12_0463.

## Adenine ribonucleotide degradation, AMP => Urate (module M00958, partly present)
1. AMP => IMP. Reaction R00181. No gene is listed for this step.
2. IMP => Inosine. IMP + H2O <=> Inosine + Orthophosphate (R01126, EC 3.1.3.5). Catalysed by 5'-nucleotidase: lp12_2670; 5'/3'-nucleotidase: surE (lp12_1219).
3. From the substrate of step 1: AMP => Adenosine. AMP + H2O <=> Adenosine + Orthophosphate (R00183, EC 3.1.3.5). Catalysed by 5'-nucleotidase: lp12_2670; 5'/3'-nucleotidase: surE.
4. Adenosine => Inosine. Adenosine + H2O <=> Inosine + Ammonia (R01560, EC 3.5.4.4). Catalysed by adenosine deaminase: lp12_0500, lp12_0585; purine-nucleoside/S-methyl-5'-thioadenosine phosphorylase / adenosine deaminase: lp12_1270.
5. Inosine <=> Hypoxanthine. Inosine + Orthophosphate <=> Hypoxanthine + alpha-D-Ribose 1-phosphate (R01863, EC 2.4.2.1). Catalysed by purine-nucleoside phosphorylase: lp12_1372; purine-nucleoside/S-methyl-5'-thioadenosine phosphorylase / adenosine deaminase: lp12_1270.
6. Hypoxanthine => Xanthine. Reaction R01768 or R01769. No gene is listed for this step.
7. Xanthine => Urate. Reaction R02103 or R02107. No gene is listed for this step.

## Guanine ribonucleotide degradation, GMP => Urate (module M00959, partly present)
1. GMP => Guanosine. GMP + H2O <=> Guanosine + Orthophosphate (R01227, EC 3.1.3.5). Catalysed by 5'-nucleotidase: lp12_2670; 5'/3'-nucleotidase: surE.
2. Guanosine <=> Guanine. Guanosine + Orthophosphate <=> Guanine + alpha-D-Ribose 1-phosphate (R02147, EC 2.4.2.1). Catalysed by purine-nucleoside phosphorylase: lp12_1372; purine-nucleoside/S-methyl-5'-thioadenosine phosphorylase / adenosine deaminase: lp12_1270.
3. Guanine => Xanthine. Guanine + H2O <=> Xanthine + Ammonia (R01676, EC 3.5.4.3). Catalysed by guanine deaminase: lp12_1925.
4. Xanthine => Urate. Reaction R02103 or R02107. No gene is listed for this step.

## Further reactions
- D-Ribose 5-phosphate => 5-Phospho-alpha-D-ribose 1-diphosphate. ATP + D-Ribose 5-phosphate <=> AMP + 5-Phospho-alpha-D-ribose 1-diphosphate (R01049, EC 2.7.6.1). Catalysed by ribose-phosphate pyrophosphokinase: lp12_0548.
- Hypoxanthine => IMP. IMP + Diphosphate <=> Hypoxanthine + 5-Phospho-alpha-D-ribose 1-diphosphate (R01132, EC 2.4.2.8). Catalysed by hypoxanthine phosphoribosyltransferase: lp12_1457.
- Adenine <=> Deoxyadenosine. Deoxyadenosine + Orthophosphate <=> Adenine + 2-Deoxy-D-ribose 1-phosphate (R02557, EC 2.4.2.1). Catalysed by purine-nucleoside phosphorylase: lp12_1372.
- dAMP <=> dADP. ATP + dAMP <=> ADP + dADP (R01547, EC 2.7.4.3). Catalysed by adenylate kinase: lp12_1349.
- dAMP <=> Deoxyadenosine. dAMP + H2O <=> Deoxyadenosine + Orthophosphate (R02088, EC 3.1.3.5). Catalysed by 5'-nucleotidase: lp12_2670; 5'/3'-nucleotidase: surE.
- Deoxyadenosine => Deoxyinosine. Deoxyadenosine + H2O <=> Deoxyinosine + Ammonia (R02556, EC 3.5.4.4). Catalysed by adenosine deaminase: lp12_0500, lp12_0585.
- Deoxyinosine <=> Hypoxanthine. Deoxyinosine + Orthophosphate <=> Hypoxanthine + 2-Deoxy-D-ribose 1-phosphate (R02748, EC 2.4.2.1). Catalysed by purine-nucleoside phosphorylase: lp12_1372.
- Adenosine <=> Adenine. Adenosine + Orthophosphate <=> Adenine + alpha-D-Ribose 1-phosphate (R01561, EC 2.4.2.1). Catalysed by purine-nucleoside phosphorylase: lp12_1372; purine-nucleoside/S-methyl-5'-thioadenosine phosphorylase / adenosine deaminase: lp12_1270.
- Xanthine => Xanthosine 5'-phosphate. Xanthosine 5'-phosphate + Diphosphate <=> Xanthine + 5-Phospho-alpha-D-ribose 1-diphosphate (R02142, EC 2.4.2.8). Catalysed by hypoxanthine phosphoribosyltransferase: lp12_1457.
- Xanthosine 5'-phosphate => Xanthosine. Xanthosine 5'-phosphate + H2O <=> Xanthosine + Orthophosphate (R02719, EC 3.1.3.5). Catalysed by 5'-nucleotidase: lp12_2670; 5'/3'-nucleotidase: surE.
- Xanthosine <=> Xanthine. Xanthosine + Orthophosphate <=> Xanthine + alpha-D-Ribose 1-phosphate (R02297, EC 2.4.2.1). Catalysed by purine-nucleoside phosphorylase: lp12_1372.
- P1,P4-Bis(5'-adenosyl)tetraphosphate => ADP. P1,P4-Bis(5'-adenosyl)tetraphosphate + H2O <=> 2 ADP (R00125, EC 3.6.1.41). Catalysed by bis(5'-nucleosyl)-tetraphosphatase (symmetrical): lp12_2915.
- ATP => 3',5'-Cyclic AMP. ATP <=> 3',5'-Cyclic AMP + Diphosphate (R00089, EC 4.6.1.1). Catalysed by adenylate cyclase: lp12_0682, lp12_1260, lp12_1108, lp12_1677, lp12_1428.
- 3',5'-Cyclic AMP => AMP. 3',5'-Cyclic AMP + H2O <=> AMP (R00191, EC 3.1.4.17). Catalysed by 3',5'-cyclic-nucleotide phosphodiesterase: lp12_1884.
- Guanine => GMP. GMP + Diphosphate <=> Guanine + 5-Phospho-alpha-D-ribose 1-diphosphate (R01229, EC 2.4.2.8). Catalysed by hypoxanthine phosphoribosyltransferase: lp12_1457.
- dGTP => dGMP. dGTP + H2O <=> dGMP + Diphosphate (R01855, EC 3.6.1.-). Catalysed by XTP/dITP diphosphohydrolase: lp12_2476.
- dGMP <=> Deoxyguanosine. dGMP + H2O <=> Deoxyguanosine + Orthophosphate (R01968, EC 3.1.3.5). Catalysed by 5'-nucleotidase: lp12_2670; 5'/3'-nucleotidase: surE.
- dGMP <=> dGDP. ATP + dGMP <=> ADP + dGDP (R02090, EC 2.7.4.8). Catalysed by guanylate kinase: lp12_1951.
- N6-Succino-2-amino-2'-deoxyadenylate => dZMP. N6-Succino-2-amino-2'-deoxyadenylate <=> dZMP + Fumarate (R12851, EC 4.3.2.2). Catalysed by adenylosuccinate lyase: lp12_0818.
- dZMP => dZDP. dZMP + ATP <=> dZDP + ADP (R12852, EC 2.7.4.8). Catalysed by guanylate kinase: lp12_1951.
- dZDP => dZTP. dZDP + ATP <=> dZTP + ADP (R12853, EC 2.7.4.6). Catalysed by nucleoside-diphosphate kinase: lp12_1486.
- Deoxyguanosine <=> Guanine. Deoxyguanosine + Orthophosphate <=> Guanine + 2-Deoxy-D-ribose 1-phosphate (R01969, EC 2.4.2.1). Catalysed by purine-nucleoside phosphorylase: lp12_1372.
- dGTP => Deoxyguanosine. dGTP + H2O <=> Deoxyguanosine + Triphosphate (R01856, EC 3.1.5.1). Catalysed by dGTPase: lp12_1057, lp12_1816.
- GTP => Guanosine 3'-diphosphate 5'-triphosphate. ATP + GTP <=> AMP + Guanosine 3'-diphosphate 5'-triphosphate (R00429, EC 2.7.6.5). Catalysed by GTP pyrophosphokinase: lp12_1395; GTP diphosphokinase / guanosine-3',5'-bis(diphosphate) 3'-diphosphatase: lp12_1949.
- Guanosine 3',5'-bis(diphosphate) <=> GDP. Guanosine 3',5'-bis(diphosphate) + H2O <=> GDP + Diphosphate (R00336, EC 3.1.7.2). Catalysed by GTP diphosphokinase / guanosine-3',5'-bis(diphosphate) 3'-diphosphatase: lp12_1949.
- GTP => 3',5'-Cyclic GMP. GTP <=> 3',5'-Cyclic GMP + Diphosphate (R00434, EC 4.6.1.1). Catalysed by adenylate cyclase: lp12_0682, lp12_1260, lp12_1108, lp12_1677, lp12_1428.
- 3',5'-Cyclic GMP => GMP. 3',5'-Cyclic GMP + H2O <=> GMP (R01234, EC 3.1.4.17). Catalysed by 3',5'-cyclic-nucleotide phosphodiesterase: lp12_1884.
- IDP <=> ITP. ATP + IDP <=> ADP + ITP (R00722, EC 2.7.4.6). Catalysed by nucleoside-diphosphate kinase: lp12_1486.
- ITP => IMP. ITP + H2O <=> IMP + Diphosphate (R00720, EC 3.6.1.66). Catalysed by XTP/dITP diphosphohydrolase: lp12_2476.
- ADP-ribose => D-Ribose 5-phosphate. ADP-ribose + H2O <=> AMP + D-Ribose 5-phosphate (R01054, EC 3.6.1.-). Catalysed by ADP compounds hydrolase: lp12_2346.
- alpha-D-Ribose 1-phosphate <=> D-Ribose 5-phosphate (R01057, EC 5.4.2.2, 5.4.2.7). Catalysed by phosphopentomutase: lp12_0647; phosphomannomutase / phosphoglucomutase: lp12_2478.
- XTP => Xanthosine 5'-phosphate. XTP + H2O <=> Xanthosine 5'-phosphate + Diphosphate (R02720, EC 3.6.1.66). Catalysed by XTP/dITP diphosphohydrolase: lp12_2476.
- dIDP <=> dITP. ATP + dIDP <=> ADP + dITP (R03530, EC 2.7.4.6). Catalysed by nucleoside-diphosphate kinase: lp12_1486.
- dITP => 2'-Deoxyinosine 5'-phosphate. dITP + H2O <=> 2'-Deoxyinosine 5'-phosphate + Diphosphate (R03531, EC 3.6.1.66). Catalysed by XTP/dITP diphosphohydrolase: lp12_2476.
- 3'-AMP => Adenosine. 3'-AMP + H2O <=> Adenosine + Orthophosphate (R01562, EC 3.1.3.6). Catalysed by 5'/3'-nucleotidase: surE.
- Guanosine 3'-phosphate => Guanosine. Guanosine 3'-phosphate + H2O <=> Guanosine + Orthophosphate (R02148, EC 3.1.3.6). Catalysed by 5'/3'-nucleotidase: surE.

## Modules complete in this genome
- Adenine ribonucleotide biosynthesis, IMP => ADP,ATP (M00049)
- Guanine ribonucleotide biosynthesis, IMP => GDP,GTP (M00050)
- Deoxyribonucleotide biosynthesis, ADP/GDP/CDP/UDP => dATP/dGTP/dCTP/dUTP (M00053)
- PRPP biosynthesis, ribose-5P => PRPP (M00005)
